# Cardiolipin Biosynthesis CL(i-13:0/16:0/a-21:0/23:0) (SMP0235532)

Organism: Homo sapiens
Category: Metabolite Pathway / Metabolic

## Description
Cardiolipin (CL) is an important component of the inner mitochondrial membrane where it constitutes about 20% of the total lipid composition. It is essential for the optimal function of numerous enzymes that are involved in mitochondrial energy metabolism (Wikipedia). Cardiolipin biosynthesis occurs mainly in the mitochondria, but there also exists an alternative synthesis route for CDP-diacylglycerol that takes place in the endoplasmic reticulum. This second route may supplement this pathway. All membrane-localized enzymes are coloured dark green in the image. First, dihydroxyacetone phosphate (or glycerone phosphate) from glycolysis is used by the cytosolic enzyme glycerol-3-phosphate dehydrogenase [NAD(+)] to synthesize sn-glycerol 3-phosphate. Second, the mitochondrial outer membrane enzyme glycerol-3-phosphate acyltransferase esterifies an acyl-group to the sn-1 position of sn-glycerol 3-phosphate to form 1-acyl-sn-glycerol 3-phosphate (lysophosphatidic acid or LPA). Third, the enzyme 1-acyl-sn-glycerol-3-phosphate acyltransferase converts LPA into phosphatidic acid (PA or 1,2-diacyl-sn-glycerol 3-phosphate) by esterifying an acyl-group to the sn-2 position of the glycerol backbone. PA is then transferred to the inner mitochondrial membrane to continue cardiolipin synthesis. Fourth, magnesium-dependent phosphatidate cytidylyltransferase catalyzes the conversion of PA into CDP-diacylglycerol. Fifth, CDP-diacylglycerol--glycerol-3-phosphate 3-phosphatidyltransferase synthesizes phosphatidylglycerophosphate (PGP). Sixth, phosphatidylglycerophosphatase and protein-tyrosine phosphatase dephosphorylates PGP to form phosphatidylglycerol (PG). Last, cardiolipin synthase catalyzes the synthesis of cardiolipin by transferring a phosphatidyl group from a second CDP-diacylglycerol to PG. It requires a divalent metal cation cofactor.

## Reactions among these elements
1. Dihydroxyacetone phosphate + NADH => Glycerol 3-phosphate + NAD; catalyst: Glycerol-3-phosphate dehydrogenase [NAD(+)], cytoplasmic (GPD1)
2. Isotridecanoyl-CoA + Glycerol 3-phosphate => Coenzyme A + LysoPA(i-13:0/0:0); catalyst: Glycerol-3-phosphate acyltransferase (GPAM)

## Proteins
Glycerol-3-phosphate dehydrogenase [NAD(+)], cytoplasmic (GPD1, P21695); 1-Acyl-sn-glycerol-3-phosphate acyltransferase epsilon (AGPAT5, Q9NUQ2); Phosphatidate cytidylyltransferase 2 (CDS2, O95674); CDP-diacylglycerol--glycerol-3-phosphate 3-phosphatidyltransferase, mitochondrial (PGS1, Q32NB8); Phosphatidylglycerophosphatase and protein-tyrosine phosphatase 1 (PTPMT1, Q8WUK0); Cardiolipin synthase (CRLS1, Q9UJA2); Glycerol-3-phosphate acyltransferase

## Genes in the diagram
GPAM

## Metabolites
Coenzyme A; Cytidine monophosphate; Cytidine triphosphate; Dihydroxyacetone phosphate; Glycerol 3-phosphate; Hydrogen Ion; Isotridecanoyl-CoA; LysoPA(i-13:0/0:0); NAD; NADH; PG(16:0/16:0); Phosphate; Pyrophosphate; Water

## References
PMID 16678169, PMID 21173190, PMID 22409430, PMID 16460752, PMID 24549054, PMID 7772607, PMID 14702039, PMID 17974005